Fatty acid biosynthesis in Streptobacillus moniliformis
Subsystem of 34105.52 (emmamglass/Bacterial_Pathogens_GENRE_Database), a genome-scale metabolic model of Streptobacillus moniliformis. It holds 9 reactions and 5 genes.
The model file names no subsystems; reactions are grouped by the subsystem or pathway that their identifiers have in BiGG, VMH, KEGG or MetaCyc, so a group may be only a fragment of its pathway.
The model names genes by KEGG entries, such as smf:Smon_1449. These are probably homologs, not this organism's own genes.

reaction | equation | compartment | EC | gene rule | PMID
rxn37337_c: Acyl-Coenzyme A Ligase | CoA + Palmitate + ATP => PPi + Palmitoyl-CoA + AMP + H+ | cytosol | 6.2.1.3 | smf:Smon_1449 or fva:FV113G1_24640 or smf:Smon_1448 or fgo:C4N16_05650 | -
rxn31257_c: (3R)-3-Hydroxypalmitoyl-[acyl-carrier-protein]:NADP+ oxidoreductase | R-3-hydroxypalmitoyl-acyl-carrierprotein- + NADP + 2 H+ <=> 3-oxohexadecanoyl-acp + NADPH | cytosol | 1.1.1.100, 2.3.1.85, 2.3.1.86 | dwd:DSCW_59070 | -
rxn38489_c: 3-Oxo-Dodecanoyl-[Acyl-Carrier Protein] Reductase | D-3-Hydroxydodecanoyl-[acp] + NADP <=> 3-oxododecanoyl-acp + NADPH | cytosol | 1.1.1.100, 2.3.1.85, 2.3.1.86 | dwd:DSCW_59070 | -
rxn31255_c: (3R)-3-Hydroxydecanoyl-[acyl-carrier-protein]:NADP+ oxidoreductase | (R)-3-Hydroxydecanoyl-[acyl-carrier protein] + NADP <=> 3-oxodecanoyl-acp + NADPH + H+ | cytosol | 1.1.1.100, 2.3.1.85, 2.3.1.86 | dwd:DSCW_59070 | -
rxn30175_c: 3-oxoacyl-[acyl-carrier-protein] reductase | 3-Oxostearoyl-[acp] + NADPH + H+ <=> 3-Hydroxystearoyl-[acp] + NADP | cytosol | 1.1.1.100 | dwd:DSCW_59070 | -
rxn31254_c: (3R)-3-Hydroxybutanoyl-[acyl-carrier protein]:NADP+ oxidoreductase | (R)-3-Hydroxybutanoyl-[acyl-carrier protein] + NADP <=> Acetoacetyl-ACP + NADPH | cytosol | 1.1.1.100, 2.3.1.85, 2.3.1.86 | dwd:DSCW_59070 | -
rxn38492_c: 3-Oxo-Meristoyl-[Acyl-Carrier Protein] Reductase | HMA + NADP <=> 3-oxotetradecanoyl-acp + NADPH | cytosol | 1.1.1.100, 2.3.1.85, 2.3.1.86 | dwd:DSCW_59070 | -
rxn31256_c: (3R)-3-Hydroxyoctanoyl-[acyl-carrier-protein]:NADP+ oxidoreductase | (R)-3-Hydroxyoctanoyl-[acyl-carrier protein] + NADP <=> 3-oxooctanoyl-acp + NADPH + H+ | cytosol | 1.1.1.100, 2.3.1.85, 2.3.1.86 | dwd:DSCW_59070 | -
rxn38484_c: 3-Hydroxyhexanoyl-[Acyl-Carrier Protein] Reductase | D-3-Hydroxyhexanoyl-[acp] + NADP <=> 3-Oxohexanoyl-[acp] + NADPH | cytosol | 1.1.1.100, 2.3.1.85, 2.3.1.86 | dwd:DSCW_59070 | -

Genes: smf:Smon_1449, fva:FV113G1_24640, smf:Smon_1448, fgo:C4N16_05650, dwd:DSCW_59070